Path2Models BMID000000141890: Reactions with no subsystem (part 5 of 6)
Organism: Bacillus pseudofirmus (strain OF4)
784 reactions and 571 genes.

reaction | equation | compartment | EC | gene rule | PMID
Monocarboxylic acid amide amidohydrolase | H2O + monocarboxylic acid amide <=> H(+) + NH4(+) + fatty acid anion | intracellular | 3.5.1.4 | MetaCyc_GJI9_3718_MONOMER or MetaCyc_GJI9_529_MONOMER | -
Acyl-CoA hydrolase | H2O + acyl-CoA <=> H(+) + CoA + fatty acid anion | intracellular | 3.1.2.18, 3.1.2.19, 3.1.2.20 | MetaCyc_GJI9_2958_MONOMER | -
MNXR24226_i | H(+) + NH4(+) <=> NH4(+) | intracellular | - | - | -
MNXR21397_i | H(+) + diphosphate(3-) + N-acetylmuramoyl-L-alanyl-D-isoglutaminyl-N-(β-D-asparaginyl)-L-lysyl-D-alanyl-D-alanine-diphosphoundecaprenyl-N-acetylglucosamine + AMP <=> N-acetylmuramoyl-L-alanyl-D-isoglutaminyl-N-(β-D-asparatyl)-L-lysyl-D-alanyl-D-alanine-diphosphoundecaprenyl-N-acetylglucosamine + NH4(+) + ATP | intracellular | 6.3.1.- | MetaCyc_GJI9_4112_MONOMER or MetaCyc_GJI9_1367_MONOMER or MetaCyc_GJI9_3664_MONOMER | -
MNXR61625_i | CoA + 2-oxoglutarate + NAD(+) <=> NADH(2-) + CO(2) + succinyl-CoA | intracellular | - | MetaCyc_GJI9_2245_MONOMER | -
MNXR64196_i | H2O + (S)-2,3,4,5-tetrahydrodipicolinate(2-) + succinyl-CoA <=> CoA + L-2-succinylamino-6-oxoheptanedioate(3-) | intracellular | 2.3.1.117 | MetaCyc_GJI9_2639_MONOMER | -
MNXR61980_i | CoA + O-succinyl-L-homoserinate(1-) <=> L-homoserine zwitterion + succinyl-CoA | intracellular | 2.3.1.46 | MetaCyc_GJI9_2294_MONOMER | -
MNXR62033_i | (R)-methylmalonyl-CoA <=> succinyl-CoA | intracellular | 5.4.99.2 | MetaCyc_GJI9_2917_MONOMER or MetaCyc_GJI9_2916_MONOMER | -
MNXR9219_i | 2 H(+) + S-adenosyl-L-methionine + cobalt-precorrin-7 <=> CO(2) + S-adenosyl-L-homocysteine + cobalt-precorrin-8x | intracellular | 2.1.1.196 | - | -
MNXR37818_i | cobalt-precorrin-8x <=> cobyrinate | intracellular | - | - | -
MNXR9218_i | 2 H(+) + S-adenosyl-L-homocysteine + cobalt-precorrin-6A <=> S-adenosyl-L-methionine + cobalt-precorrin-5B | intracellular | 2.1.1.195 | - | -
MNXR9226_i | H2O + cobalt-precorrin-5A <=> H(+) + cobalt-precorrin-5B + acetaldehyde | intracellular | 3.7.1.12 | - | -
MNXR37817_i | S-adenosyl-L-homocysteine + cobalt-precorrin-5A <=> S-adenosyl-L-methionine + cobalt-precorrin-4 | intracellular | 2.1.1.133 | MetaCyc_GJI9_1353_MONOMER | -
MNXR37816_i | H(+) + S-adenosyl-L-methionine + cobalt-precorrin-3 <=> S-adenosyl-L-homocysteine + cobalt-precorrin-4 | intracellular | 2.1.1.131 | - | -
MNXR24845_i | S-adenosyl-L-homocysteine + N7-methylguanine46 in tRNA <=> guanine46 in tRNA + S-adenosyl-L-methionine | intracellular | 2.1.1.33 | MetaCyc_GJI9_3226_MONOMER | -
MNXR37815_i | H(+) + S-adenosyl-L-homocysteine + cobalt-precorrin-3 <=> S-adenosyl-L-methionine + cobalt-precorrin-2 | intracellular | 2.1.1.151 | - | -
MNXR62389_i | S-adenosyl-L-homocysteine + malonyl-CoA methyl ester <=> S-adenosyl-L-methionine + malonyl-CoA | intracellular | 2.1.1.197 | - | -
MNXR61944_i | H(+) + NADH(2-) + acetyl-CoA(4-) + NADPH + malonyl-CoA <=> CoA + CO(2) + acyl-CoA + NADP(+) + NAD(+) | intracellular | 2.3.1.86 | MetaCyc_GJI9_769_MONOMER | -
MNXR61463_i | H(+) + 3-methyl-2-oxobutanoate + an [apo BCAA dehydrogenase E2 protein] N6-lipoyl-L-lysine <=> an [apo BCAA dehydrogenase E2 protein] N6-S-[2-methylpropanoyl]dihydrolipoyl-L-lysine + CO(2) | intracellular | 1.2.4.4 | MetaCyc_GJI9_2695_MONOMER or MetaCyc_GJI9_2696_MONOMER | -
MNXR19382_i | isobutyryl-CoA + an [apo BCAA dehydrogenase E2 protein] N6-dihydrolipoyl-L-lysine <=> an [apo BCAA dehydrogenase E2 protein] N6-S-[2-methylpropanoyl]dihydrolipoyl-L-lysine + CoA | intracellular | 2.3.1.168 | MetaCyc_GJI9_2695_MONOMER or MetaCyc_GJI9_2696_MONOMER | -
3-methyl-2-oxobutanoate:NAD+ oxidoreductase (CoA-mehtylpropanoylating) | CoA + 3-methyl-2-oxobutanoate + NAD(+) <=> NADH(2-) + CO(2) + isobutyryl-CoA | intracellular | 1.2.1.25 | MetaCyc_GJI9_2695_MONOMER or MetaCyc_GJI9_2696_MONOMER | -
MNXR64061_i | H(+) + 2-carboxyl-cerotoyl-CoA <=> hexacosanoyl-CoA + CO(2) | intracellular | 6.4.1.3 | MetaCyc_GJI9_731_MONOMER | -
MNXR62024_i | H(+) + isobutyryl-CoA + FAD <=> H(+) + FADH2 + methylacrylyl-CoA | intracellular | 1.3.8.- | MetaCyc_GJI9_725_MONOMER | -
MNXR62029_i | H2O + methylacrylyl-CoA <=> 3-hydroxy-2-methylpropanoyl-CoA(4-) | intracellular | 4.2.1.17 | MetaCyc_GJI9_1184_MONOMER or MetaCyc_GJI9_2563_MONOMER or MetaCyc_GJI9_3865_MONOMER or MetaCyc_GJI9_730_MONOMER or MetaCyc_GJI9_1179_MONOMER or MetaCyc_GJI9_3061_MONOMER | -
3-Hydroxy-2-methylpropanoyl-CoA hydrolase | H(+) + CoA + 3-hydroxy-2-isobutyrate <=> 3-hydroxy-2-methylpropanoyl-CoA(4-) + H2O | intracellular | 3.1.2.4 | MetaCyc_GJI9_1179_MONOMER | -
MNXR22349_i | NADH(2-) + H2O <=> (6R)-6beta-hydroxy-1,4,5,6-tetrahydronicotinamide adenine dinucleotide | intracellular | - | - | -
MNXR22348_i | NADH(2-) + H2O <=> (6S)-6beta-hydroxy-1,4,5,6-tetrahydronicotinamide adenine dinucleotide | intracellular | - | - | -
Dihydrolipoamide:NAD+ oxidoreductase | H(+) + NADH(2-) + lipoamide <=> (R)-dihydrolipoamide + NAD(+) | intracellular | 1.8.1.4 | MetaCyc_GJI9_2623_MONOMER or MetaCyc_GJI9_2697_MONOMER | -
MNXR61473_i | H(+) + NADH(2-) + a [lipoyl-carrier protein] N6-lipoyl-L-lysine <=> a [lipoyl-carrier protein] N6-dihydrolipoyl-L-lysine + NAD(+) | intracellular | 1.8.1.4 | MetaCyc_GJI9_2623_MONOMER or MetaCyc_GJI9_2697_MONOMER | -
MNXR22918_i | H(+) + NADH(2-) + an [apo BCAA dehydrogenase E2 protein] N6-lipoyl-L-lysine <=> an [apo BCAA dehydrogenase E2 protein] N6-dihydrolipoyl-L-lysine + NAD(+) | intracellular | 1.8.1.4 | MetaCyc_GJI9_2695_MONOMER or MetaCyc_GJI9_2696_MONOMER | -
MNXR22917_i | H(+) + NADH(2-) + a [2-oxoglutarate dehydrogenase E2 protein] N6-lipoyl-L-lysine <=> a [2-oxoglutarate dehydrogenase E2 protein] N6-dihydrolipoyl-L-lysine + NAD(+) | intracellular | 1.8.1.4 | - | -
MNXR23444_i | H(+) + NADH(2-) + FMNH2 + dioxygen <=> 5,6-dimethylbenzimidazole + D-erythrose 4-phosphate(2-) + unknown + NAD(+) | intracellular | 1.14.99.40 | MetaCyc_GJI9_3358_MONOMER | -
MNXR23869_i | H(+) + NADPH + a trans oct-2-enoyl-[acp] <=> NADP(+) + an octanoyl-[acp] | intracellular | 1.3.1.39 | - | -
MNXR64025_i | H(+) + a cis,cis-delta17,35-3-oxo-C54:2-[acp] + NADPH <=> a cis,cis-delta17,35-3-hydroxyC54:2-[acp] + NADP(+) | intracellular | 1.1.1.100 | MetaCyc_GJI9_618_MONOMER or MetaCyc_GJI9_1183_MONOMER or MetaCyc_GJI9_1691_MONOMER or MetaCyc_GJI9_2384_MONOMER or MetaCyc_GJI9_2482_MONOMER or MetaCyc_GJI9_2906_MONOMER or MetaCyc_GJI9_3285_MONOMER | -
MNXR64037_i | H(+) + a cis,cis-delta9,21-3-oxo-C40:2-[acp] + NADPH <=> a cis,cis-delta9,21-3-hydroxyC40:2-[acp] + NADP(+) | intracellular | 1.1.1.100 | MetaCyc_GJI9_618_MONOMER or MetaCyc_GJI9_1183_MONOMER or MetaCyc_GJI9_1691_MONOMER or MetaCyc_GJI9_2384_MONOMER or MetaCyc_GJI9_2482_MONOMER or MetaCyc_GJI9_2906_MONOMER or MetaCyc_GJI9_3285_MONOMER | -
MNXR64011_i | H(+) + a cis,cis-delta13,31-3-oxo-C50:2-[acp] + NADPH <=> a cis,cis-delta13,31-3-hydroxy C50:2-[acp] + NADP(+) | intracellular | 1.1.1.100 | MetaCyc_GJI9_618_MONOMER or MetaCyc_GJI9_1183_MONOMER or MetaCyc_GJI9_1691_MONOMER or MetaCyc_GJI9_2384_MONOMER or MetaCyc_GJI9_2482_MONOMER or MetaCyc_GJI9_2906_MONOMER or MetaCyc_GJI9_3285_MONOMER | -
MNXR20718_i | an oxidized nitroaromatic compound + NADPH <=> a reduced nitroaromatic compound + NADP(+) | intracellular | 1.-.-.- | MetaCyc_GJI9_2249_MONOMER | -
MNXR23878_i | H(+) + NADPH + a 3-oxo-myristoyl-[acp] <=> NADP(+) + an (3R)-3-hydroxymyristoyl-[acp] | intracellular | 1.1.1.100 | MetaCyc_GJI9_618_MONOMER or MetaCyc_GJI9_769_MONOMER or MetaCyc_GJI9_1183_MONOMER or MetaCyc_GJI9_1691_MONOMER or MetaCyc_GJI9_2384_MONOMER or MetaCyc_GJI9_2482_MONOMER or MetaCyc_GJI9_2906_MONOMER or MetaCyc_GJI9_3285_MONOMER | -
MNXR23879_i | H2O + a trans tetradec-2-enoyl-[acp] <=> an (3R)-3-hydroxymyristoyl-[acp] | intracellular | 4.2.1.59 | MetaCyc_GJI9_769_MONOMER or MetaCyc_GJI9_3770_MONOMER | -
MNXR64052_i | H(+) + a cis-delta7-3-oxo-C26:1-[acp] + NADPH <=> a cis-delta7-3-hydroxyC26:1-[acp] + NADP(+) | intracellular | 1.1.1.100 | MetaCyc_GJI9_618_MONOMER or MetaCyc_GJI9_1183_MONOMER or MetaCyc_GJI9_1691_MONOMER or MetaCyc_GJI9_2384_MONOMER or MetaCyc_GJI9_2482_MONOMER or MetaCyc_GJI9_2906_MONOMER or MetaCyc_GJI9_3285_MONOMER | -
MNXR64073_i | H(+) + a cis,cis-delta9,27-3-oxo-C46:2-[acp] + NADPH <=> a cis,cis-delta9,27-3-hydroxyC46:2-[acp] + NADP(+) | intracellular | 1.1.1.100 | MetaCyc_GJI9_618_MONOMER or MetaCyc_GJI9_1183_MONOMER or MetaCyc_GJI9_1691_MONOMER or MetaCyc_GJI9_2384_MONOMER or MetaCyc_GJI9_2482_MONOMER or MetaCyc_GJI9_2906_MONOMER or MetaCyc_GJI9_3285_MONOMER | -
NADPH2:quinone oxidoreductase | a quinone + NADPH <=> NADP(+) + semiquinone | intracellular | 1.6.5.5 | MetaCyc_GJI9_2203_MONOMER | -
MNXR64065_i | H(+) + a cis,cis-delta15,27-3-oxo-C46:2-[acp] + NADPH <=> a cis,cis-delta15,27-3-hydroxyC46:2-[acp] + NADP(+) | intracellular | 1.1.1.100 | MetaCyc_GJI9_618_MONOMER or MetaCyc_GJI9_1183_MONOMER or MetaCyc_GJI9_1691_MONOMER or MetaCyc_GJI9_2384_MONOMER or MetaCyc_GJI9_2482_MONOMER or MetaCyc_GJI9_2906_MONOMER or MetaCyc_GJI9_3285_MONOMER | -
MNXR63596_i | thioredoxin + a protein-L-methionine-(S)-S-oxide <=> thioredoxin disulfide + H2O + L-methionine zwitterion | intracellular | 1.8.4.11 | MetaCyc_GJI9_2271_MONOMER | -
2'-Deoxyribonucleoside diphosphate:oxidized-thioredoxin 2'-oxidoreductase | thioredoxin + ribonucleoside diphosphate <=> thioredoxin disulfide + H2O + 2'-deoxyribonucleoside diphosphate | intracellular | 1.17.4.1 | MetaCyc_GJI9_419_MONOMER or MetaCyc_GJI9_418_MONOMER or MetaCyc_GJI9_2741_MONOMER | -
MNXR61742_i | protein polypeptide chain <=> a peptide | intracellular | 3.4.11.15, 3.4.11.20, 3.4.11.21, 3.4.11.3, 3.4.11.6, 3.4.18.1, 3.4.21.-, 3.4.21.1, 3.4.21.10, 3.4.21.100, 3.4.21.102, 3.4.21.103, 3.4.21.106, 3.4.21.107, 3.4.21.108, 3.4.21.109, 3.4.21.112, 3.4.21.117, 3.4.21.118, 3.4.21.12, 3.4.21.19, 3.4.21.2, 3.4.21.20, 3.4.21.25, 3.4.21.26, 3.4.21.3, 3.4.21.34, 3.4.21.35, 3.4.21.36, 3.4.21.37, 3.4.21.39, 3.4.21.4, 3.4.21.48, 3.4.21.49, 3.4.21.50, 3.4.21.53, 3.4.21.57, 3.4.21.59, 3.4.21.61, 3.4.21.62, 3.4.21.63, 3.4.21.64, 3.4.21.65, 3.4.21.66, 3.4.21.67, 3.4.21.70, 3.4.21.71, 3.4.21.76, 3.4.21.78, 3.4.21.79, 3.4.21.80, 3.4.21.81, 3.4.21.82, 3.4.21.90, 3.4.21.91, 3.4.21.92, 3.4.21.93, 3.4.21.94, 3.4.21.96, 3.4.21.97, 3.4.21.99, 3.4.22.1, 3.4.22.10, 3.4.22.15, 3.4.22.16, 3.4.22.2, 3.4.22.25, 3.4.22.27, 3.4.22.3, 3.4.22.30, 3.4.22.31, 3.4.22.32, 3.4.22.33, 3.4.22.34, 3.4.22.35, 3.4.22.37, 3.4.22.38, 3.4.22.39, 3.4.22.41, 3.4.22.42, 3.4.22.43, 3.4.22.44, 3.4.22.46, 3.4.22.47, 3.4.22.48, 3.4.22.50, 3.4.22.51, 3.4.22.52, 3.4.22.6, 3.4.22.67, 3.4.22.7, 3.4.22.8, 3.4.23.1, 3.4.23.12, 3.4.23.16, 3.4.23.18, 3.4.23.19, 3.4.23.2, 3.4.23.20, 3.4.23.21, 3.4.23.22, 3.4.23.23, 3.4.23.24, 3.4.23.25, 3.4.23.26, 3.4.23.28, 3.4.23.29, 3.4.23.3, 3.4.23.30, 3.4.23.31, 3.4.23.32, 3.4.23.34, 3.4.23.40, 3.4.23.41, 3.4.23.42, 3.4.23.44, 3.4.23.47, 3.4.23.49, 3.4.23.5, 3.4.24.1, 3.4.24.11, 3.4.24.12, 3.4.24.15, 3.4.24.17, 3.4.24.18, 3.4.24.20, 3.4.24.21, 3.4.24.22, 3.4.24.23, 3.4.24.24, 3.4.24.25, 3.4.24.26, 3.4.24.27, 3.4.24.28, 3.4.24.29, 3.4.24.30, 3.4.24.31, 3.4.24.33, 3.4.24.34, 3.4.24.35, 3.4.24.36, 3.4.24.37, 3.4.24.38, 3.4.24.39, 3.4.24.40, 3.4.24.41, 3.4.24.42, 3.4.24.43, 3.4.24.44, 3.4.24.45, 3.4.24.46, 3.4.24.47, 3.4.24.48, 3.4.24.49, 3.4.24.50, 3.4.24.51, 3.4.24.52, 3.4.24.53, 3.4.24.54, 3.4.24.6, 3.4.24.60, 3.4.24.61, 3.4.24.62, 3.4.24.63, 3.4.24.65, 3.4.24.66, 3.4.24.67, 3.4.24.69, 3.4.24.72, 3.4.24.73, 3.4.24.74, 3.4.24.78, 3.4.24.81, 3.4.24.83, 3.4.24.85, 3.4.25.1, 5.3.4.1 | MetaCyc_GJI9_1129_MONOMER or MetaCyc_GJI9_2456_MONOMER or MetaCyc_GJI9_2567_MONOMER or MetaCyc_GJI9_3020_MONOMER or MetaCyc_GJI9_849_MONOMER or MetaCyc_GJI9_1349_MONOMER or MetaCyc_GJI9_2537_MONOMER or MetaCyc_GJI9_2977_MONOMER or MetaCyc_GJI9_3488_MONOMER | -
MNXR61741_i | H2O + protein polypeptide chain <=> an L-amino acid + a peptide | intracellular | 3.4.11.-, 3.4.11.13, 3.4.11.22, 3.4.11.23 | MetaCyc_GJI9_1015_MONOMER or MetaCyc_GJI9_2264_MONOMER or MetaCyc_GJI9_3200_MONOMER | -
MNXR61746_i | H2O + tripeptide <=> an L-amino acid + dipeptide | intracellular | 3.4.11.4 | MetaCyc_GJI9_1328_MONOMER | -
MNXR61958_i | 5-L-glutamyl amino acid + a peptide <=> a (5-L-glutamyl)-L-peptide + an L-amino acid | intracellular | 2.3.2.2 | MetaCyc_GJI9_561_MONOMER | -
L-Ornithine:2-oxo-acid aminotransferase | L-ornithinium(1+) + a 2-oxocarboxylate <=> L-glutamic 5-semialdehyde zwitterion + an L-amino acid | intracellular | 2.6.1.13 | MetaCyc_GJI9_2947_MONOMER | -
MNXR61739_i | H2O + a peptide <=> an L-amino acid + a peptide | intracellular | 3.4.11.1, 3.4.11.14, 3.4.11.16, 3.4.11.9, 3.4.16.5, 3.4.17.1, 3.4.17.18, 3.4.17.19 | MetaCyc_GJI9_4433_MONOMER or MetaCyc_GJI9_1015_MONOMER or MetaCyc_GJI9_2264_MONOMER or MetaCyc_GJI9_3200_MONOMER or MetaCyc_GJI9_3380_MONOMER | -
MNXR36926_i | L-proline + an L-amino acid <=> a dipeptide with proline at carboxy terminal + H2O | intracellular | 3.4.13.9 | MetaCyc_GJI9_1448_MONOMER or MetaCyc_GJI9_1645_MONOMER | -
MNXR61807_i | H2O + protein polypeptide chain <=> a peptide | intracellular | 3.4.24.-, 3.4.24.55, 3.4.24.76, 3.4.24.77 | MetaCyc_GJI9_849_MONOMER or MetaCyc_GJI9_1349_MONOMER or MetaCyc_GJI9_2537_MONOMER or MetaCyc_GJI9_2977_MONOMER | -
MNXR61783_i | oligopeptide <=> a peptide | intracellular | 3.4.21.83, 3.4.24.16, 3.4.24.70 | MetaCyc_GJI9_849_MONOMER or MetaCyc_GJI9_1349_MONOMER or MetaCyc_GJI9_2537_MONOMER or MetaCyc_GJI9_2977_MONOMER | -
MNXR61786_i | H2O + a peptide with a leader sequence <=> a leader sequence + a peptide | intracellular | 3.4.21.89 | MetaCyc_GJI9_1009_MONOMER or MetaCyc_GJI9_2468_MONOMER | -
MNXR61806_i | H2O + peptidoglycan <=> N-acetylmuramate + a peptide | intracellular | 3.4.24.32, 3.5.1.28 | MetaCyc_GJI9_2019_MONOMER or MetaCyc_GJI9_2049_MONOMER or MetaCyc_GJI9_3588_MONOMER or MetaCyc_GJI9_3647_MONOMER | -
MNXR61767_i | H2O + a 5-oxoprolyl-peptide <=> a peptide + 5-oxo-L-prolinate | intracellular | 3.4.19.3, 3.4.19.6 | MetaCyc_GJI9_3568_MONOMER | -
MNXR23192_i | H(+) + HSO(3)(-) <=> HSO(3)(-) | intracellular | - | - | -
RXN3O-5304 | a stearoyl-[acp] + CoA <=> stearoyl-CoA(4-) + holo-[acyl-carrier protein] | intracellular | - | MetaCyc_GJI9_769_MONOMER | -
MNXR14429_i | H(+) + 2 H(+) + UMP(2-) + 2 phosphate <=> UTP (3-) + 2 H2O | intracellular | 3.1.3.2, 3.6.1.29, 3.6.1.5 | - | -
MNXR9881_i | 2 H2O + CTP(3-) <=> H(+) + 2 H(+) + CMP + 2 phosphate | intracellular | 3.6.1.5 | - | -
MNXR63932_i | H(+) + a 1,2-diacylglycerol-3-phosphate + CTP(3-) <=> diphosphate(3-) + a CDP-2,3,4-saturated-diacylglycerol | intracellular | 2.7.7.41 | MetaCyc_GJI9_2415_MONOMER | -
MNXR61616_i | 2 H(+) + a citrate lyase apo-[acyl-carrier protein] + 2'-(5''-triphosphoribosyl)-3'-dephospho-CoA <=> diphosphate(3-) + a citrate lyase holo-[acyl-carrier protein] | intracellular | 2.7.7.61 | - | -
MNXR63860_i | H(+) + MoO2-molybdopterin cofactor + GTP <=> diphosphate(3-) + Mo(VI)-molybdopterin guanine dinucleotide | intracellular | 2.7.7.77 | MetaCyc_GJI9_2979_MONOMER | -
MNXR55232_i | 2-Amino-4-hydroxy-6-hydroxymethyl-7,8-dihydropteridine diphosphate + 4-(β-D-ribofuranosyl)aminobenzene-5'-phosphate <=> 2 H(+) + diphosphate(3-) + 7,8-H2pterin-6-yl-methyl-4-(β-D-ribofuranosyl)aminobenzene 5'-phosphate | intracellular | - | MetaCyc_GJI9_90_MONOMER | -
MNXR63196_i | 2 H(+) + diphosphate(3-) + AMP + a [tRNAIle2]-2-lysidine34 <=> a [tRNAIle2]-cytidine34 + ATP + L-lysinium(1+) | intracellular | 6.3.4.19 | MetaCyc_GJI9_81_MONOMER | -
MNXR63945_i | H(+) + diphosphate(3-) + GTP <=> H(+) + guanosine 3'-diphosphate 5'-triphosphate + H2O | intracellular | 3.1.7.2 | MetaCyc_GJI9_821_MONOMER | -
MNXR14612_i | diphosphate(3-) + RNA <=> RNA + ribonucleoside triphosphate | intracellular | 2.7.7.48, 2.7.7.6 | MetaCyc_GJI9_3828_MONOMER or MetaCyc_GJI9_114_MONOMER or MetaCyc_GJI9_123_MONOMER or MetaCyc_GJI9_124_MONOMER or MetaCyc_GJI9_159_MONOMER or MetaCyc_GJI9_2502_MONOMER or MetaCyc_GJI9_3655_MONOMER | -
MNXR17217_i | RNA + ribonucleoside diphosphate <=> RNA + phosphate | intracellular | 2.7.7.56, 2.7.7.8 | MetaCyc_GJI9_3042_MONOMER or MetaCyc_GJI9_2400_MONOMER | -
MNXR61660_i | RNA + H2O <=> a 3' phosphooligonucleotide + nucleoside 3'-phosphate | intracellular | 3.1.27.1, 3.1.27.5 | MetaCyc_GJI9_113_MONOMER or MetaCyc_GJI9_1619_MONOMER or MetaCyc_GJI9_2631_MONOMER | -
MNXR61663_i | RNA + H2O <=> a 3' phosphooligonucleotide + a 3'-phosphomononucleotide | intracellular | 3.1.27.3, 3.1.27.4 | MetaCyc_GJI9_113_MONOMER or MetaCyc_GJI9_2631_MONOMER or MetaCyc_GJI9_2976_MONOMER | -
MNXR61669_i | H2O + polynucleotide <=> a 3' phosphooligonucleotide + nucleoside 3'-phosphate | intracellular | 3.1.31.1 | MetaCyc_GJI9_4283_MONOMER | -
NTP:deoxycitidine 5'-phosphotransferase | 2 H(+) + dCMP(2-) + ribonucleoside diphosphate <=> ribonucleoside triphosphate + 2'-deoxycytidine | intracellular | 2.7.1.74 | MetaCyc_GJI9_3280_MONOMER | -
ATP:nucleoside-diphosphate phosphotransferase | H(+) + ATP + ribonucleoside diphosphate <=> ribonucleoside triphosphate + ADP | intracellular | 2.7.4.6 | MetaCyc_GJI9_1555_MONOMER | -
diphosphate phosphohydrolase | H(+) + 2 phosphate <=> diphosphate(3-) + H2O | intracellular | 3.6.1.1 | MetaCyc_GJI9_1089_MONOMER or MetaCyc_GJI9_3506_MONOMER | -
Deoxynucleoside triphosphate:DNA deoxynucleotidyltransferase | 2'-deoxyribonucleoside triphosphate + DNA <=> diphosphate(3-) + DNA | intracellular | 2.7.7.31, 2.7.7.49, 2.7.7.7 | MetaCyc_GJI9_4072_MONOMER or MetaCyc_GJI9_4193_MONOMER or MetaCyc_GJI9_4276_MONOMER or MetaCyc_GJI9_25_MONOMER or MetaCyc_GJI9_1127_MONOMER or MetaCyc_GJI9_1594_MONOMER or MetaCyc_GJI9_1935_MONOMER or MetaCyc_GJI9_3095_MONOMER or MetaCyc_GJI9_3111_MONOMER or MetaCyc_GJI9_4158_MONOMER or MetaCyc_GJI9_4159_MONOMER or MetaCyc_GJI9_4277_MONOMER or MetaCyc_GJI9_2_MONOMER or MetaCyc_GJI9_39_MONOMER or MetaCyc_GJI9_1332_MONOMER or MetaCyc_GJI9_2411_MONOMER or MetaCyc_GJI9_2685_MONOMER | -
MNXR36914_i | DNA + 2,6-diamino-5-formamido-4-hydroxypyrimidine <=> a DNA containing ring-opened 7-methylguanine + H2O | intracellular | 3.2.2.23 | MetaCyc_GJI9_3094_MONOMER | -
MNXR37948_i | DNA <=> a nucleoside monophosphate | intracellular | 3.1.11.- | MetaCyc_GJI9_1935_MONOMER | -
5'-ribonucleotide phosphohydrolase | H2O + a nucleoside monophosphate <=> ribonucleoside + phosphate | intracellular | 3.1.3.31, 3.1.3.5 | MetaCyc_GJI9_665_MONOMER | -
Nucleotide phosphohydrolase | H2O + a nucleotide <=> ribonucleoside + phosphate | intracellular | 3.1.3.31 | MetaCyc_GJI9_3432_MONOMER | -
RXN0-7023 | RNase R degradation substrate RNA: + H2O <=> a nucleoside monophosphate + a diribonucleotide: | intracellular | - | MetaCyc_GJI9_3476_MONOMER | -
MNXR62054_i | H2O + a dinucleotide (nucleic acid) <=> 2 H(+) + 2 a nucleoside monophosphate | intracellular | 3.6.1.9 | MetaCyc_GJI9_1464_MONOMER | -
MNXR61655_i | H2O + a RNA-DNA hybrid <=> DNA + a nucleoside monophosphate | intracellular | 3.1.26.4 | MetaCyc_GJI9_113_MONOMER or MetaCyc_GJI9_1055_MONOMER or MetaCyc_GJI9_2466_MONOMER or MetaCyc_GJI9_2631_MONOMER or MetaCyc_GJI9_1675_MONOMER | -
MNXR61637_i | H2O + single-stranded DNA <=> a single-stranded oligodeoxyribonucleotide + a nucleoside monophosphate | intracellular | 3.1.11.6 | MetaCyc_GJI9_2715_MONOMER or MetaCyc_GJI9_2716_MONOMER | -
MNXR38001_i | a tRNA precursor with a 5' extension and a short 3' extension <=> a tRNA precursor with a 5' extension + a nucleoside monophosphate | intracellular | 3.1.13.5 | - | -
MNXR37999_i | ribonucleoside diphosphate + a tRNA precursor with a 5' extension <=> a tRNA precursor with a 5' extension and a short 3' extension + phosphate | intracellular | 2.7.7.56 | MetaCyc_GJI9_3042_MONOMER | -
MNXR19665_i | a tRNA precursor with a 5' extension and a short 3' extension <=> a single-stranded RNA + a tRNA precursor with a short 3' extension | intracellular | 3.1.26.5 | MetaCyc_GJI9_1619_MONOMER or MetaCyc_GJI9_4017_MONOMER | -
MNXR19663_i | RNase III mRNA processing substrate <=> RNase III processing product mRNA + 2 a single-stranded RNA | intracellular | 3.1.26.3 | MetaCyc_GJI9_111_MONOMER or MetaCyc_GJI9_1619_MONOMER or MetaCyc_GJI9_2480_MONOMER | -
MNXR61664_i | messenger RNA <=> 2 a single-stranded RNA | intracellular | 3.1.26.-, 3.1.27.6 | MetaCyc_GJI9_113_MONOMER or MetaCyc_GJI9_2631_MONOMER | -
MNXR24308_i | a tRNA precursor with a 5' extension <=> a single-stranded RNA + an uncharged tRNA | intracellular | 3.1.26.5 | MetaCyc_GJI9_1619_MONOMER or MetaCyc_GJI9_4017_MONOMER | -
MNXR24321_i | RNase E mRNA processing substrate <=> RNase E processing product mRNA + a single-stranded RNA | intracellular | 3.1.26.12 | MetaCyc_GJI9_1619_MONOMER | -
MNXR19661_i | RNase E degradation substrate mRNA <=> a single-stranded RNA | intracellular | 3.1.26.12 | MetaCyc_GJI9_1619_MONOMER | -
MNXR24322_i | 5S rRNA + 2 a single-stranded RNA <=> 9S rRNA | intracellular | 3.1.26.12 | MetaCyc_GJI9_1619_MONOMER | -
MNXR24323_i | RNase G degradation substrate mRNA <=> 2 a single-stranded RNA | intracellular | 3.1.26.12 | MetaCyc_GJI9_1619_MONOMER | -
MNXR38000_i | ribonucleoside diphosphate + an uncharged tRNA <=> a tRNA precursor with a short 3' extension + phosphate | intracellular | 2.7.7.56 | MetaCyc_GJI9_3042_MONOMER | -
MNXR38002_i | a tRNA precursor with a short 3' extension <=> an uncharged tRNA + a nucleoside monophosphate | intracellular | 3.1.13.5 | - | -
MNXR37944_i | a tRNA precursor with a 5' extension and a long 3' trailer <=> a tRNA precursor with a 5' extension + a nucleoside monophosphate | intracellular | 3.1.13.1 | MetaCyc_GJI9_1619_MONOMER | -
MNXR37998_i | a tRNA precursor with a 5' extension and a long 3' trailer <=> a tRNA precursor with a 5' extension and a short 3' extension + a nucleoside monophosphate | intracellular | 3.1.13.1 | MetaCyc_GJI9_1619_MONOMER | -
MNXR24313_i | a polycistronic tRNA precursor <=> a tRNA precursor with a 5' extension and a short 3' extension + a polycistronic tRNA precursor | intracellular | 3.1.26.12 | MetaCyc_GJI9_1619_MONOMER | -
MNXR24306_i | a polycistronic tRNA precursor <=> a polycistronic tRNA precursor + a tRNA precursor with a 5' extension and a long 3' trailer | intracellular | 3.1.26.12 | MetaCyc_GJI9_1619_MONOMER | -
MNXR36848_i | a nucleoside monophosphate <=> RNase II degradation substrate mRNA | intracellular | 3.1.13.1 | MetaCyc_GJI9_1619_MONOMER | -
MNXR61738_i | DNA + an alkylated nucleobase <=> an alkylated DNA + H2O | intracellular | 3.2.2.21 | MetaCyc_GJI9_2202_MONOMER | -
MNXR23630_i | diphosphate(3-) + a malonate decarboxylase holo-[acyl-carrier-protein] <=> a malonate decarboxylase apo-[acyl-carrier protein] + 2'-(5''-triphosphoribosyl)-3'-dephospho-CoA | intracellular | 2.7.7.66 | MetaCyc_GJI9_867_MONOMER | -
ATP:3'-dephospho-CoA 5-triphosphoribosyltransferase | adenine + 2'-(5''-triphosphoribosyl)-3'-dephospho-CoA <=> ATP + 3'-dephospho-CoA(2-) | intracellular | 2.7.8.25 | MetaCyc_GJI9_864_MONOMER | -
MNXR62071_i | ATP + messenger RNA <=> diphosphate(3-) + messenger RNA | intracellular | 2.7.7.19 | MetaCyc_GJI9_2842_MONOMER | -
geranylgeranyl-diphosphate:geranylgeranyl-diphosphate geranylgeranyltransferase | 2 Geranylgeranyl diphosphate <=> 2 diphosphate(3-) + all-trans-phytoene | intracellular | 2.5.1.-, 2.5.1.99 | MetaCyc_GJI9_1382_MONOMER | -
MNXR62135_i | selenophosphate + O-phospho-L-seryl-tRNA(Sec) <=> diphosphate(3-) + H2O + L-selenocysteinyl-tRNA(Sec) | intracellular | 2.9.1.2 | MetaCyc_GJI9_2321_MONOMER | -
MNXR49564_i | diphosphate(3-) + AMP + hydroxyacyl-CoA <=> an in-chain hydroxy fatty acid + CoA + ATP | intracellular | 6.2.1.- | MetaCyc_GJI9_769_MONOMER | -
MNXR49565_i | diphosphate(3-) + AMP + hydroxyacyl-CoA <=> CoA + ATP + omega-hydroxy fatty acid | intracellular | 6.2.1.- | MetaCyc_GJI9_769_MONOMER | -
R07464 | 4-methyl-5-(2-phosphonatooxyethyl)thiazole(2-) <=> C15815 + 1-deoxy-D-xylulose 5-phosphate(2-) + L-tyrosine zwitterion | intracellular | - | BpOF4_14035 | -
R07465 | 2-iminoacetate + C15815 + L-tyrosine zwitterion <=> 4-methyl-5-(2-phosphonatooxyethyl)thiazole(2-) | intracellular | - | BpOF4_14035 | -
MNXR21689_i | fluoroacetaldehyde + glycerone phosphate <=> 5-fluoro-5-deoxy-d-ribulose-1-phosphate | intracellular | - | - | -
MNXR21688_i | 5-fluoro-5-deoxy-D-ribose-1-phosphate <=> 5-fluoro-5-deoxy-d-ribulose-1-phosphate | intracellular | 5.3.1.- | MetaCyc_GJI9_1403_MONOMER | -
MNXR61853_i | CoA + a [methyl-Co(III) corrinoid Fe-S protein] + carbon monoxide <=> acetyl-CoA(4-) + a [Co(I) corrinoid Fe-S protein] | intracellular | 2.3.1.169 | MetaCyc_GJI9_733_MONOMER | -
MNXR20546_i | 5-methyltetrahydrofolate(2-) + a [Co(I) corrinoid Fe-S protein] <=> (6S)-5,6,7,8-tetrahydrofolate + a [methyl-Co(III) corrinoid Fe-S protein] | intracellular | 2.1.1.258 | - | -
R09093 | (6R)-5,10-methylenetetrahydrofolate + H2O <=> formaldehyde + (6S)-5,6,7,8-tetrahydrofolate | intracellular | - | - | -
methanol:hydrogen-peroxide oxidoreductase | 2 H2O + formaldehyde <=> methanol + hydrogen peroxide | intracellular | 1.11.1.21, 1.11.1.6, 1.11.1.7 | BpOF4_07610 or BpOF4_10530 or BpOF4_08830 | -
MNXR21002_i | H(+) + methanol + indole-3-acetate <=> methyl indole-3-acetate + H2O | intracellular | 3.1.1.1 | MetaCyc_GJI9_2833_MONOMER or MetaCyc_GJI9_3477_MONOMER or MetaCyc_GJI9_3478_MONOMER | -
MNXR24752_i | H(+) + methanol + salicylate <=> methyl salicylate + H2O | intracellular | 3.1.1.1 | MetaCyc_GJI9_2833_MONOMER or MetaCyc_GJI9_3477_MONOMER or MetaCyc_GJI9_3478_MONOMER | -
MNXR62209_i | H2O + methyl (-)-jasmonate <=> H(+) + methanol + jasmonate | intracellular | 3.1.1.1 | MetaCyc_GJI9_2833_MONOMER or MetaCyc_GJI9_3477_MONOMER or MetaCyc_GJI9_3478_MONOMER | -
MNXR62022_i | methanol + peptidyl-glutamate <=> a protein-L-glutamate--O5-methyl-ester + H2O | intracellular | 3.1.1.61 | MetaCyc_GJI9_2427_MONOMER | -
MNXR62026_i | (6S)-5,6,7,8-tetrahydrofolate + N-formylmethionyl-tRNA(fMet) <=> 10-formyltetrahydrofolate(2-) + L-methionyl-tRNA(fMet) | intracellular | 2.1.2.9 | MetaCyc_GJI9_2499_MONOMER | -